One subsystem of iCEM (opencobra/cobratoolbox), a genome-scale metabolic model of Homo sapiens: 16 reactions and 15 genes.

1. Acetyl-CoA C-acetyltransferase, EC 2.3.1.9
   2 Acetyl-CoA ⇌ CoA + Acetoacetyl-CoA  (cytosol)
   Genes: KRT17

2. ACACT1rm
   2 Acetyl-CoA ⇌ CoA + Acetoacetyl-CoA  (mitochondrion)
   Genes: (HADHA) and (HADHB) or (ACAT1)

3. 3-Hydroxybutanoyl-CoA:NAD+ oxidoreductase, mitochondria, EC 1.1.1.35
   H+ + NADH + Acetoacetyl-CoA ⇌ NAD+ + (S)-3-Hydroxybutanoyl-CoA  (mitochondrion)
   Genes: (HSD17B10) or (HADH) or (HADHA) and (HADHB)

4. 3-Hydroxybutanoyl-CoA hydro-lyase, mitochondria, EC 4.2.1.150, 4.2.1.17, 4.2.1.55
   (S)-3-Hydroxybutanoyl-CoA ⇌ H2O + Crotonoyl-CoA  (mitochondrion)
   Genes: (AUH) or (HADHA) and (HADHB) or (ECHS1)

5. Glutaryl-CoA dehydrogenase (mitochondria), EC 1.3.8.6, 1.3.99.7
   H+ + glutaryl-CoA(5-) + FAD → CO2 + Crotonoyl-CoA + FADH2  (mitochondrion)
   Genes: (GCDH) or (GCDH)

6. L Tryptophanoxygen 2 3 oxidoreductase  decyclizing, EC 1.13.11.11, 1.13.11.52
   O2 + L-tryptophan → N-formyl-L-kynurenine  (cytosol)
   Genes: TDO2

7. N Formyl L kynurenine amidohydrolase, EC 3.5.1.9
   H2O + N-formyl-L-kynurenine → H+ + Formate + L-kynurenine  (cytosol)

8. Kynureninase, EC 3.7.1.3
   H2O + L-kynurenine → H+ + L-alanine + Anthranilate  (cytosol)
   Genes: KYNU

9. Kynurenine 3 monooxygenase, EC 1.14.13.9
   O2 + H+ + NADPH + L-kynurenine → H2O + NADP+ + 3-hydroxy-L-kynurenine  (cytosol)
   Genes: KMO

10. 3 Hydroxy L kynurenine hydrolase, EC 3.7.1.3
   H2O + 3-hydroxy-L-kynurenine → 3-hydroxyanthranilate + L-alanine  (cytosol)
   Genes: KYNU

11. 3 hydroxyanthranilate 3 4 dioxygenase, EC 1.13.11.6
   O2 + 3-hydroxyanthranilate → H+ + cis,cis-2-amino-3-(3-oxoprop-1-enyl)but-2-enedioate  (cytosol)
   Genes: HAAO

12. Picolinic acid decarboxylase, EC 4.1.1.45
   H+ + cis,cis-2-amino-3-(3-oxoprop-1-enyl)but-2-enedioate → CO2 + 2-aminomuconate 6-semialdehyde(1-)  (cytosol)
   Genes: ACMSD

13. Aminomuconate-semialdehyde dehydrogenase, EC 1.2.1.32
   H2O + NAD+ + 2-aminomuconate 6-semialdehyde(1-) → 2 H+ + NADH + 2-aminomuconate(2-)  (cytosol)

14. 2-aminomuconate reductase, EC 1.5.1.-
   H2O + H+ + NADPH + 2-aminomuconate(2-) → Ammonium + NADP+ + 2-oxoadipate(2-)  (cytosol)

15. 2-oxoadipate shuttle (cytosol/mitochondria)
   2-Oxoglutarate [mitochondrion] + 2-oxoadipate(2-) [cytosol] ⇌ 2-Oxoglutarate [cytosol] + 2-oxoadipate(2-) [mitochondrion]
   Genes: SLC25A21

16. Quinolinate Synthase  Eukaryotic
   cis,cis-2-amino-3-(3-oxoprop-1-enyl)but-2-enedioate → H2O + H+ + Quinolinate  (cytosol)

Subsystem: Tryptophan metabolism